One subsystem of Lactobacillus iners SPIN 1401G (Tjmoutinho/Lactobacillus), a genome-scale metabolic model of Lactobacillus iners SPIN 1401G: 4 reactions and 2 genes.
The model file names no subsystems; reactions are grouped by the subsystem or pathway that their identifiers have in BiGG, VMH, KEGG or MetaCyc, so a group may be only a fragment of its pathway.

- Palmitoyl-CoA + Retinol ⇌ CoA + Retinol palmitate in the cytosol. Palmitoyl-CoA:retinol O-acyltransferase (EC 2.3.1.76), encoded by 879295_._3_._peg_._305.
- Retinol + Acyl-CoA ⇌ CoA + H+ + Retinyl ester in the cytosol. Acyl-CoA:retinol O-acyltransferase (EC 2.3.1.76), encoded by 879295_._3_._peg_._305.
- NAD + Retinol ⇌ NADH + H+ + Retinal in the cytosol. Retinol:NAD+ oxidoreductase (EC 1.1.1.1, 1.1.1.105), encoded by 879295_._3_._peg_._292.
- Palmitoyl-CoA + 11-cis-Retinol ⇌ CoA + 11-cis-Retinyl palmitate in the cytosol. Palmitoyl-CoA:retinol O-acyltransferase (EC 2.3.1.76), encoded by 879295_._3_._peg_._305.

Subsystem: Retinol metabolism